One subsystem of AGORA2 Prevotella buccalis ATCC 35310, a genome-scale metabolic model of Prevotella buccalis ATCC 35310, version 2.01: 7 reactions and 3 genes.
Reactions are grouped by the subsystem they have in other AGORA2 strains.

reaction | equation | compartment | EC | gene rule | PMID
Glycerone Phosphate Phosphohydrolase (Fostamatinib), periplasmatic | O2 [periplasm] + R788 (Fostamatinib) [periplasm] → CO2 [periplasm] + H+ [cytoplasm] + phosphate [cytoplasm] + R406 [periplasm] | several | - | - | -
Cytidine Deaminase (Gemcitabine) | Gemcitabine + H2O + H+ → 2,2-Difluorodeoxyuridine + Ammonium | cytoplasm | - | 679190.3.2049.peg | -
Cytosine Deaminase (5-Fluorocytosine) | 5-Fluorocytosine + H2O + H+ → 5-Fluorouracil + Ammonium | cytoplasm | - | 679190.3.936.peg | -
B-Galactosidase (Lactulose), Extracellular, periplasmatic | H2O + Lactulose → D-Fructose + D-Galactose | periplasm | - | - | -
H+/K+ Gastric/Non-Gastric P-ATPase And ABC ATPase, periplasmatic | ATP [cytoplasm] + H2O [cytoplasm] + potassium [periplasm] → ADP [cytoplasm] + H+ [periplasm] + potassium [cytoplasm] + phosphate [cytoplasm] | several | 3.6.3.10, 3.6.3.12 | - | -
Pyrimidine-Nucleoside Phosphorylase (Brivudine) | 2 Brivudine + O2 + 2 phosphate → 2 (E)-5-(2-Bromovinyl)Uracil + 2 alpha-D-Ribose 1-phosphate | cytoplasm | - | 679190.3.961_17.peg | -
Pyrimidine-Nucleoside Phosphorylase (Sorivudine) | phosphate + Sorivudine → (E)-5-(2-Bromovinyl)Uracil + alpha-D-Ribose 1-phosphate | cytoplasm | - | 679190.3.961_17.peg | -

Genes: 679190.3.2049.peg, 679190.3.936.peg, 679190.3.961_17.peg

Subsystem: Drug metabolism